nystatin biosynthesis in an organism or community that the file does not name
Subsystem of metaCycRxns (SysBioChalmers/RAVEN), a genome-scale metabolic model of an organism or community that the file does not name. It holds 4 reactions.

1. RXN-16253
   Acetyl-CoA + 3 D-methylmalonyl-CoA + 15 Malonyl-CoA + 19 NADPH + 37 H+ -> 18 CO2 + 19 CoA + decarboxy-dehydroxy-demycosaminyl-nystatin + 19 NADP + 8 H2O

2. RXN-16254
   decarboxy-dehydroxy-demycosaminyl-nystatin + NADPH + O2 + H+ -> decarboxy-demycosaminyl-nystatin + NADP + H2O

3. RXN-16252
   decarboxy-demycosaminyl-nystatin + 3 NADPH + 3 O2 + 2 H+ -> demycosaminyl-nystatin + 3 NADP + 4 H2O

4. RXN-16251
   GDP-mycosamine + demycosaminyl-nystatin -> Nystatin A1 + GDP + H+